AGORA2 Streptococcus mutans N29: Alanine and aspartate metabolism
Organism: Streptococcus mutans N29
8 reactions and 9 genes.

reaction | equation | compartment | EC | gene rule | PMID
Alanine Racemase | L-alanine <-> D-alanine | cytosol | 5.1.1.1 | 857138.3.1588.peg | -
D-alanine--D-alanine ligase (EC 6.3.2.4) | 2 D-alanine + ATP -> ADP + D-Alanyl-D-alanine + H+ + phosphate | cytosol | 6.3.2.4 | - | -
N-Acetyl-L-Aspartate Amidohydrolase | N-acetyl-L-aspartate(2-) + H2O -> Acetate + L-aspartate | cytosol | 3.5.1.15 | SMU56_RS01695 | -
Argininosuccinate Synthase | L-aspartate + ATP + L-citrulline -> AMP + N(omega)-(L-Arginino)succinate + H+ + Diphosphate | cytosol | 6.3.4.5 | 857138.3.1114_23.peg | -
Argininosuccinate Lyase | N(omega)-(L-Arginino)succinate <-> L-arginine + Fumarate | cytosol | 4.3.2.1 | 857138.3.1113_26.peg or 857138.3.119_25.peg | -
Asparagine Synthase (Glutamine-Hydrolysing) | L-aspartate + ATP + L-glutamine + H2O -> AMP + L-asparagine + L-glutamate + H+ + Diphosphate | cytosol | 6.3.5.4 | - | -
L-Asparagine Amidohydrolase / Cyanoamino Acid Metabolism / Nitrogen Metabolism Ec:3.5.1.1 Ec:3.5.1.38 | L-asparagine + H2O -> L-aspartate + Ammonium | cytosol | 3.5.1.38 | 857138.3.1585_15.peg | -
Aspartate Transaminase | 2-Oxoglutarate + L-aspartate <-> L-glutamate + Oxaloacetate | cytosol | 2.6.1.1 | 857138.3.1227.peg or 857138.3.1555.peg or 857138.3.792.peg | -